A KEGG organism pathway
Organism: Sphingopyxis sp. BSN-002 (Prokaryotes > Bacteria > Alphaproteobacteria > Sphingopyxis)
The steps and any description are KEGG's general ones. This genome's genes are matched to them by orthology.

## Reactions
2-Hydroxy-2,4-pentadienoate => 4-Hydroxy-2-oxopentanoate. 2-Hydroxy-2,4-pentadienoate + H2O <=> 4-Hydroxy-2-oxopentanoate (R02601, EC 4.2.1.80). Catalysed by 2-keto-4-pentenoate hydratase: L7H23_05675, L7H23_11615.
2-Hydroxymuconate <=> gamma-Oxalocrotonate (R03966, EC 5.3.2.6). Catalysed by 4-oxalocrotonate tautomerase: L7H23_06485.

This pathway is Dioxin degradation - Sphingopyxis sp. BSN-002.
KEGG pathway spbs00621
Class: Metabolism > Xenobiotics biodegradation and metabolism
